Streptomycin biosynthesis in Bacteroidales bacterium UBA1458
Subsystem of 1950410.0 (lanl/friendlyNets), a genome-scale metabolic model of Bacteroidales bacterium UBA1458. It holds 5 reactions and 10 genes.
The model file names no subsystems; reactions are grouped by the subsystem or pathway that their identifiers have in BiGG, VMH, KEGG or MetaCyc, so a group may be only a fragment of its pathway.

1. myo-Inositol:NAD+ 2-oxidoreductase (rxn00879_c0), EC 1.1.1.18
   L-Inositol + NAD <-> 2-Inosose + NADH + H+  (cytosol)
   Genes: MDA3822206.1 or MDA3822951.1 or MDA3823796.1 or MDA3824064.1 or MDA3822290.1 or MDA3823928.1

2. dTTP:alpha-D-glucose-1-phosphate thymidylyltransferase (rxn01675_c0), EC 2.7.7.24
   Glucose-1-phosphate + TTP -> PPi + dTDPglucose  (cytosol)
   Genes: MDA3821762.1

3. dTDPglucose 4,6-hydro-lyase (rxn01997_c0), EC 4.2.1.46
   dTDPglucose -> H2O + dTDP-4-oxo-6-deoxy-D-glucose  (cytosol)
   Genes: MDA3821669.1 or MDA3821082.1

4. dTDP-4-dehydro-6-deoxy-D-glucose 3,5-epimerase (rxn02000_c0), EC 5.1.3.13
   dTDP-4-oxo-6-deoxy-D-glucose <-> dTDP-4-oxo-L-rhamnose  (cytosol)
   Genes: MDA3821761.1

5. dTDP-6-deoxy-L-mannose:NADP+ 4-oxidoreductase (rxn02003_c0), EC 1.1.1.133
   NADPH + H+ + dTDP-4-oxo-L-rhamnose -> NADP + dTDP-rhamnose  (cytosol)

Genes: MDA3821761.1, MDA3821669.1, MDA3821082.1, MDA3822206.1, MDA3822951.1, MDA3823796.1, MDA3824064.1, MDA3822290.1, MDA3823928.1, MDA3821762.1